A KEGG organism pathway
Organism: Prodigiosinella confusarubida ATCC 39006 (Prokaryotes > Bacteria > Enterobacteria > Prodigiosinella) (part 6 of 10)
Projected from a reference pathway through KEGG orthologs, so not all of it need apply to this organism.

Reaction sequence 84:
6) Succinate <=> Fumarate. Reaction R02164 (Ser39006_018105, sdhB, Ser39006_018115, sdhD, Ser39006_005225, Ser39006_005220, Ser39006_005215, Ser39006_005210), as in step 8 of reaction sequence 6.
7) Fumarate <=> (S)-Malate. Reaction R01082 (Ser39006_020920, fumC), as in step 9 of reaction sequence 6.
8) (S)-Malate <=> Oxaloacetate. Reaction R00342 (Ser39006_022180), as in step 10 of reaction sequence 6.

Reaction sequence 85 (genes listed for only part of it):
1) Xanthine <=> Urate. Reaction R02103 or R02107. No gene is listed for this step.
2) Urate <=> 5-Hydroxyisourate. Urate + NADH + H+ + Oxygen <=> 5-Hydroxyisourate + NAD+ + H2O (R09514, EC 1.14.13.113). Catalysed by FAD-dependent urate hydroxylase: Ser39006_006810.
3) 5-Hydroxyisourate <=> 5-Hydroxy-2-oxo-4-ureido-2,5-dihydro-1H-imidazole-5-carboxylate. 5-Hydroxyisourate + H2O <=> 5-Hydroxy-2-oxo-4-ureido-2,5-dihydro-1H-imidazole-5-carboxylate (R06601, EC 3.5.2.17). Catalysed by 5-hydroxyisourate hydrolase: uraH (Ser39006_006785).
4) 5-Hydroxy-2-oxo-4-ureido-2,5-dihydro-1H-imidazole-5-carboxylate <=> (S)-Allantoin. 5-Hydroxy-2-oxo-4-ureido-2,5-dihydro-1H-imidazole-5-carboxylate <=> (S)-Allantoin + CO2 (R06604, EC 4.1.1.97). Catalysed by 2-oxo-4-hydroxy-4-carboxy-5-ureidoimidazoline decarboxylase: uraD (Ser39006_006790).
5) (S)-Allantoin <=> Allantoate. (S)-Allantoin + H2O <=> Allantoate (R02425, EC 3.5.2.5). Catalysed by allantoinase: Ser39006_007540.
6) Allantoate <=> Urea. Reaction R02422. No gene is listed for this step.

Reaction sequence 86 (genes listed for only part of it):
1) L-Lysine <=> Cadaverine. Reaction R00462. No gene is listed for this step.
2) Cadaverine <=> 5-Aminopentanal. Cadaverine + 2-Oxoglutarate <=> 5-Aminopentanal + L-Glutamate (R12214, EC 2.6.1.82). Catalysed by putrescine aminotransferase: ygjG (Ser39006_017225).
3) 5-Aminopentanal <=> 5-Aminopentanoate. 5-Aminopentanal + NAD+ + H2O <=> 5-Aminopentanoate + NADH + H+ (R12215, EC 1.2.1.19). Catalysed by aminobutyraldehyde dehydrogenase: patD (Ser39006_017230), Ser39006_021825, Ser39006_021850.
4) 5-Aminopentanoate <=> 5-Oxopentanoate. 5-Aminopentanoate + 2-Oxoglutarate <=> 5-Oxopentanoate + L-Glutamate (R02274, EC 2.6.1.48). Catalysed by 4-aminobutyrate aminotransferase / (S)-3-amino-2-methylpropionate transaminase / 5-aminovalerate transaminase: gabT.
5) 5-Oxopentanoate <=> Glutarate. 5-Oxopentanoate + NAD+ + H2O <=> Glutarate + NADH + H+ (R02401, EC 1.2.1.20). Catalysed by succinate-semialdehyde dehydrogenase / glutarate-semialdehyde dehydrogenase: Ser39006_009905, gabD.
6) Glutarate + 2-Oxoglutarate <=> (S)-2-Hydroxyglutarate + Succinate. Reaction R12216. No gene is listed for this step.
7) (S)-2-Hydroxyglutarate <=> 2-Oxoglutarate. Reaction R12217. No gene is listed for this step.

Reaction sequence 87 (genes listed for only part of it):
1) AMP <=> IMP. Reaction R00181. No gene is listed for this step.
2) IMP <=> Inosine. IMP + H2O <=> Inosine + Orthophosphate (R01126, EC 3.1.3.5, 3.1.3.-). Catalysed by 5'-nucleotidase: Ser39006_000135; GMP/IMP 5'-nucleotidase: Ser39006_000625.
3) From the substrate of step 1: AMP <=> Adenosine. AMP + H2O <=> Adenosine + Orthophosphate (R00183, EC 3.1.3.5). Catalysed by 5'-nucleotidase: Ser39006_000135.
4) Adenosine <=> Inosine. Adenosine + H2O <=> Inosine + Ammonia (R01560, EC 3.5.4.4). Catalysed by adenosine deaminase: Ser39006_013660; purine-nucleoside/S-methyl-5'-thioadenosine phosphorylase / adenosine deaminase: Ser39006_008430.
5) Inosine <=> Hypoxanthine. Inosine + Orthophosphate <=> Hypoxanthine + alpha-D-Ribose 1-phosphate (R01863, EC 2.4.2.1). Catalysed by purine-nucleoside phosphorylase: deoD (Ser39006_021900); purine-nucleoside/S-methyl-5'-thioadenosine phosphorylase / adenosine deaminase: Ser39006_008430; purine/pyrimidine-nucleoside phosphorylase: Ser39006_019175.
6) Hypoxanthine <=> Xanthine. Reaction R01768 or R01769. No gene is listed for this step.
7) Xanthine <=> Urate. Reaction R02103 or R02107. No gene is listed for this step.

Reaction sequence 88 (genes listed for only part of it):
1) L-Methionine <=> S-Adenosyl-L-methionine. Orthophosphate + Diphosphate + S-Adenosyl-L-methionine <=> ATP + L-Methionine + H2O (R00177, EC 2.5.1.6). Catalysed by S-adenosylmethionine synthetase: metK (Ser39006_005660).
2) S-Adenosyl-L-methionine <=> S-Adenosyl-L-homocysteine. S-Adenosyl-L-methionine + DNA cytosine <=> S-Adenosyl-L-homocysteine + 5-Methylcytosine in DNA (R04858, EC 2.1.1.37). Catalysed by DNA (cytosine-5)-methyltransferase 1: Ser39006_007775, Ser39006_014345.
3) S-Adenosyl-L-homocysteine <=> L-Homocysteine. Reaction R00192. No gene is listed for this step.
4) L-Serine + L-Homocysteine <=> L-Cystathionine. L-Serine + L-Homocysteine <=> L-Cystathionine + H2O (R01290, EC 4.2.1.22). Catalysed by cystathionine beta-synthase: Ser39006_017315.

Reaction sequence 89 (genes listed for only part of it):
1) L-Arginine <=> Agmatine. L-Arginine <=> Agmatine + CO2 (R00566, EC 4.1.1.19). Catalysed by arginine decarboxylase: Ser39006_005670.
2) Agmatine <=> Putrescine. Reaction R01157. No gene is listed for this step.
3) New starting compound: S-Adenosyl-L-methionine <=> S-Adenosylmethioninamine. S-Adenosyl-L-methionine + H+ <=> S-Adenosylmethioninamine + CO2 (R00178, EC 4.1.1.50). Catalysed by S-adenosylmethionine decarboxylase: Ser39006_008560.
4) S-Adenosylmethioninamine + Putrescine <=> Spermidine. S-Adenosylmethioninamine + Putrescine <=> 5'-Methylthioadenosine + Spermidine (R01920, EC 2.5.1.16). Catalysed by spermidine synthase: Ser39006_008565.

Reaction sequence 90 (genes listed for only part of it):
1) Tetrahydrofolate <=> 5,10-Methylenetetrahydrofolate. 5,10-Methylenetetrahydrofolate + Glycine + H2O <=> Tetrahydrofolate + L-Serine (R00945, EC 2.1.2.1). Catalysed by glycine hydroxymethyltransferase: Ser39006_009010, Ser39006_013560.
2) 5,10-Methylenetetrahydrofolate <=> 5,10-Methenyltetrahydrofolate. 5,10-Methylenetetrahydrofolate + NADP+ <=> 5,10-Methenyltetrahydrofolate + NADPH (R01220, EC 1.5.1.5). Catalysed by methylenetetrahydrofolate dehydrogenase (NADP+) / methenyltetrahydrofolate cyclohydrolase: Ser39006_009660.
3) 5,10-Methenyltetrahydrofolate <=> 10-Formyltetrahydrofolate. 5,10-Methenyltetrahydrofolate + H2O <=> 10-Formyltetrahydrofolate + H+ (R01655, EC 3.5.4.9). Catalysed by methylenetetrahydrofolate dehydrogenase (NADP+) / methenyltetrahydrofolate cyclohydrolase: Ser39006_009660.
4) 10-Formyltetrahydrofolate <=> Tetrahydrofolate. Reaction R00943. No gene is listed for this step.

Reaction sequence 91 (genes listed for only part of it):
1) Pyruvate <=> (R)-2-Methylmalate. Reaction R07399. No gene is listed for this step.
2) (R)-2-Methylmalate <=> 2-Methylmaleate. (R)-2-Methylmalate <=> 2-Methylmaleate + H2O (R03896, EC 4.2.1.35). Catalysed by 3-isopropylmalate/(R)-2-methylmalate dehydratase large subunit: leuC, Ser39006_015055; 3-isopropylmalate/(R)-2-methylmalate dehydratase small subunit: leuD.
3) 2-Methylmaleate <=> D-erythro-3-Methylmalate. 2-Methylmaleate + H2O <=> D-erythro-3-Methylmalate (R03898, EC 4.2.1.35). Catalysed by 3-isopropylmalate/(R)-2-methylmalate dehydratase large subunit: leuC, Ser39006_015055; 3-isopropylmalate/(R)-2-methylmalate dehydratase small subunit: leuD.
4) D-erythro-3-Methylmalate <=> 2-Oxobutanoate. 2-Oxobutanoate + CO2 + NADH + H+ <=> D-erythro-3-Methylmalate + NAD+ (R00994, EC 1.1.1.85). Catalysed by 3-isopropylmalate dehydrogenase: leuB.

Reaction sequence 92 (genes listed for only part of it):
1) L-Methionine <=> S-Adenosyl-L-methionine. Reaction R00177 (metK), as in step 1 of reaction sequence 88.
2) S-Adenosyl-L-methionine <=> S-Adenosyl-L-homocysteine. Reaction R10404. No gene is listed for this step.
3) S-Adenosyl-L-homocysteine <=> S-Ribosyl-L-homocysteine. S-Adenosyl-L-homocysteine + H2O <=> S-Ribosyl-L-homocysteine + Adenine (R00194, EC 3.2.2.9). Catalysed by adenosylhomocysteine nucleosidase: Ser39006_008685.
4) S-Ribosyl-L-homocysteine <=> L-Homocysteine. S-Ribosyl-L-homocysteine <=> (S)-4,5-Dihydroxypentane-2,3-dione + L-Homocysteine (R01291, EC 4.4.1.21). Catalysed by S-ribosylhomocysteine lyase: Ser39006_008350.
5) L-Homocysteine <=> L-Cystathionine. Reaction R10305. No gene is listed for this step.
6) L-Cystathionine <=> L-Cysteine. Reaction R01001. No gene is listed for this step.

Reaction sequence 93 (genes listed for only part of it):
1) GMP <=> Guanosine. GMP + H2O <=> Guanosine + Orthophosphate (R01227, EC 3.1.3.5, 3.1.3.-). Catalysed by 5'-nucleotidase: Ser39006_000135; GMP/IMP 5'-nucleotidase: Ser39006_000625.
2) Guanosine <=> Guanine. Guanosine + Orthophosphate <=> Guanine + alpha-D-Ribose 1-phosphate (R02147, EC 2.4.2.1). Catalysed by purine-nucleoside phosphorylase: deoD; purine-nucleoside/S-methyl-5'-thioadenosine phosphorylase / adenosine deaminase: Ser39006_008430; purine/pyrimidine-nucleoside phosphorylase: Ser39006_019175.
3) Guanine <=> Xanthine. Guanine + H2O <=> Xanthine + Ammonia (R01676, EC 3.5.4.3). Catalysed by guanine deaminase: guaD (Ser39006_014985).
4) Xanthine <=> Urate. Reaction R02103 or R02107. No gene is listed for this step.

Reaction sequence 94 (genes listed for only part of it):
1) Sedoheptulose 7-phosphate <=> D-glycero-alpha-D-manno-Heptose 7-phosphate (R09769, EC 5.3.1.28). Catalysed by D-sedoheptulose 7-phosphate isomerase: gmhA.
2) D-glycero-alpha-D-manno-Heptose 7-phosphate <=> D-glycero-alpha-D-manno-Heptose 1,7-bisphosphate. Reaction R09770. No gene is listed for this step.
3) D-glycero-alpha-D-manno-Heptose 1,7-bisphosphate <=> D-glycero-alpha-D-manno-Heptose 1-phosphate. D-glycero-alpha-D-manno-Heptose 1,7-bisphosphate + H2O <=> D-glycero-alpha-D-manno-Heptose 1-phosphate + Orthophosphate (R09771, EC 3.1.3.83). Catalysed by D-glycero-D-manno-heptose 1,7-bisphosphate phosphatase: Ser39006_007410.
4) D-glycero-alpha-D-manno-Heptose 1-phosphate <=> GDP-D-glycero-alpha-D-manno-heptose. Reaction R09772. No gene is listed for this step.

Reaction sequence 95 (genes listed for only part of it):
1) D-Glucose 1-phosphate <=> CDP-glucose. CTP + D-Glucose 1-phosphate <=> Diphosphate + CDP-glucose (R00956, EC 2.7.7.33). Catalysed by glucose-1-phosphate cytidylyltransferase: rfbF (Ser39006_021605).
2) CDP-glucose <=> CDP-4-dehydro-6-deoxy-D-glucose. CDP-glucose <=> CDP-4-dehydro-6-deoxy-D-glucose + H2O (R02426, EC 4.2.1.45). Catalysed by CDP-glucose 4,6-dehydratase: rfbG (Ser39006_021620).
3) CDP-4-dehydro-6-deoxy-D-glucose <=> CDP-4-dehydro-3,6-dideoxy-D-glucose. Reaction R03391 or R03392. No gene is listed for this step.
4) CDP-4-dehydro-3,6-dideoxy-D-glucose <=> CDP-abequose. Reaction R08711. No gene is listed for this step.

Further reactions:
3-Oxopropanoate <=> 3-Hydroxypropanoate. 3-Hydroxypropanoate + NADP+ <=> 3-Oxopropanoate + NADPH + H+ (R09289, EC 1.1.1.-). Catalysed by 3-hydroxy acid dehydrogenase / malonic semialdehyde reductase: Ser39006_013590.
3-Hydroxypropionyl-CoA <=> Propenoyl-CoA. 3-Hydroxypropionyl-CoA <=> Propenoyl-CoA + H2O (R03045, EC 4.2.1.17). Catalysed by 3-hydroxyacyl-CoA dehydrogenase / enoyl-CoA hydratase / 3-hydroxybutyryl-CoA epimerase: Ser39006_010210; 3-hydroxyacyl-CoA dehydrogenase / enoyl-CoA hydratase / 3-hydroxybutyryl-CoA epimerase / enoyl-CoA isomerase: Ser39006_000965.
Propenoyl-CoA <=> Propanoyl-CoA. Propanoyl-CoA + NADP+ <=> Propenoyl-CoA + NADPH + H+ (R00919, EC 1.3.1.-). Catalysed by acrylyl-CoA reductase (NADPH): Ser39006_000820.
2-Hydroxymuconate <=> gamma-Oxalocrotonate (R03966, EC 5.3.2.6). Catalysed by 4-oxalocrotonate tautomerase: Ser39006_003220.
2-Hydroxy-5-methyl-cis,cis-muconate <=> 2-Oxo-5-methyl-cis-muconate (R05389, EC 5.3.2.6). Catalysed by 4-oxalocrotonate tautomerase: Ser39006_003220.
3-Oxo-OPC8-CoA <=> OPC6-CoA. OPC6-CoA + Acetyl-CoA <=> CoA + 3-Oxo-OPC8-CoA (R07891, EC 2.3.1.16). Catalysed by acetyl-CoA acyltransferase: Ser39006_000970, Ser39006_010205.
3-Oxo-OPC6-CoA <=> OPC4-CoA. OPC4-CoA + Acetyl-CoA <=> CoA + 3-Oxo-OPC6-CoA (R07895, EC 2.3.1.16). Catalysed by acetyl-CoA acyltransferase: Ser39006_000970, Ser39006_010205.
3-Oxo-OPC4-CoA <=> (+)-7-Isojasmonic acid CoA. (+)-7-Isojasmonic acid CoA + Acetyl-CoA <=> CoA + 3-Oxo-OPC4-CoA (R07899, EC 2.3.1.16). Catalysed by acetyl-CoA acyltransferase: Ser39006_000970, Ser39006_010205.
2-Oxoglutarate + Acetyl-CoA <=> (R)-2-Hydroxybutane-1,2,4-tricarboxylate. Acetyl-CoA + H2O + 2-Oxoglutarate <=> (R)-2-Hydroxybutane-1,2,4-tricarboxylate + CoA (R00271, EC 2.3.3.14). Catalysed by homocitrate synthase NifV: nifV (Ser39006_005380).
2-Oxoglutarate <=> L-Glutamate. L-Glutamate + NADP+ + H2O <=> 2-Oxoglutarate + Ammonia + NADPH + H+ (R00248, EC 1.4.1.13). Catalysed by glutamate synthase (NADPH) large chain: Ser39006_000380; glutamate synthase (NADPH) small chain: Ser39006_000385.
5'-Methylthioadenosine <=> 5-Methylthio-D-ribose. 5'-Methylthioadenosine + H2O <=> Adenine + 5-Methylthio-D-ribose (R01401, EC 3.2.2.9). Catalysed by adenosylhomocysteine nucleosidase: Ser39006_008685.
5'-Methylthioadenosine <=> S-Methyl-5-thio-D-ribose 1-phosphate. 5'-Methylthioadenosine + Orthophosphate <=> Adenine + S-Methyl-5-thio-D-ribose 1-phosphate (R01402, EC 2.4.2.28). Catalysed by purine-nucleoside/S-methyl-5'-thioadenosine phosphorylase / adenosine deaminase: Ser39006_008430.
4-Methylthio-2-oxobutanoic acid <=> L-Methionine. 4-Methylthio-2-oxobutanoic acid + L-Glutamate <=> L-Methionine + 2-Oxoglutarate (R07396, EC 2.6.1.57). Catalysed by aromatic-amino-acid transaminase: Ser39006_006595.
trans-Anhydromevalonate 5-phosphate <=> Isopentenyl phosphate. trans-Anhydromevalonate 5-phosphate <=> Isopentenyl phosphate + CO2 (R12895, EC 4.1.1.126). Catalysed by flavin prenyltransferase: Ser39006_010340, Ser39006_020470.
L-Lysine <=> D-Lysine (R00460, EC 5.1.1.10). Catalysed by amino-acid racemase: Ser39006_018430.
L-2-Aminoadipate <=> 2-Oxoadipate. L-2-Aminoadipate + 2-Oxoglutarate <=> 2-Oxoadipate + L-Glutamate (R01939, EC 2.6.1.39). Catalysed by 2-aminoadipate transaminase: Ser39006_003325.
(R)-2-Hydroxyglutarate <=> 2-Oxoglutarate (R13036, EC 1.1.-.-). Catalysed by (R)-2-hydroxyglutarate dehydrogenase: Ser39006_012080.
Hydroxypyruvate <=> D-Glycerate. D-Glycerate + NAD+ <=> Hydroxypyruvate + NADH + H+ (R01388, EC 1.1.1.81). Catalysed by glyoxylate/hydroxypyruvate/2-ketogluconate reductase: Ser39006_001525; glyoxylate/hydroxypyruvate reductase: Ser39006_017070.
D-Glycerate <=> 2-Phospho-D-glycerate. D-Glycerate + ATP <=> 2-Phospho-D-glycerate + ADP (R08572, EC 2.7.1.165). Catalysed by glycerate 2-kinase: Ser39006_007240.
2-Phosphoglycolate <=> Glycolate. 2-Phosphoglycolate + H2O <=> Glycolate + Orthophosphate (R01334, EC 3.1.3.18). Catalysed by phosphoglycolate phosphatase: Ser39006_000550, Ser39006_011160.
Glyoxylate + L-Glutamate <=> 2-Oxoglutarate + Glycine. Glycine + 2-Oxoglutarate <=> Glyoxylate + L-Glutamate (R00372, EC 2.6.1.-). Catalysed by 2-aminoadipate transaminase: Ser39006_003325.
Glyoxylate <=> Glycine. L-Alanine + Glyoxylate <=> Pyruvate + Glycine (R00369, EC 2.6.1.-). Catalysed by 2-aminoadipate transaminase: Ser39006_003325.
Hydroxypyruvate <=> D-Glycerate. D-Glycerate + NADP+ <=> Hydroxypyruvate + NADPH + H+ (R01392, EC 1.1.1.79, 1.1.1.81). Catalysed by glyoxylate/hydroxypyruvate/2-ketogluconate reductase: Ser39006_001525; glyoxylate/hydroxypyruvate reductase: Ser39006_017070.
4-Methoxy-2,2'-bipyrrole-5-carbaldehyde + 2-Undecylpyrrole <=> Undecylprodigiosin. 4-Methoxy-2,2'-bipyrrole-5-carbaldehyde + 2-Undecylpyrrole + ATP <=> Undecylprodigiosin + ADP + Orthophosphate (R11673). Catalysed by prodigiosin/undecylprodigiosin synthetase: Ser39006_020685.
Uridine <=> alpha-D-Ribose 1-phosphate. Uridine + Orthophosphate <=> Uracil + alpha-D-Ribose 1-phosphate (R01876, EC 2.4.2.2, 2.4.2.3). Catalysed by uridine phosphorylase: Ser39006_001960; purine/pyrimidine-nucleoside phosphorylase: Ser39006_019175.
D-Xylulose <=> D-Xylulose 5-phosphate. ATP + D-Xylulose <=> ADP + D-Xylulose 5-phosphate (R01639, EC 2.7.1.17). Catalysed by xylulokinase: Ser39006_001355, Ser39006_013155.
Cob(II)yrinate a,c diamide <=> Adenosyl cobyrinate a,c diamide. 2 ATP + 2 Cob(II)yrinate a,c diamide + [Reduced NADPH---hemoprotein reductase] <=> 2 Triphosphate + 2 Adenosyl cobyrinate a,c diamide + [Oxidized NADPH---hemoprotein reductase] (R12184, EC 2.5.1.17). Catalysed by cob(I)alamin adenosyltransferase: cobO (Ser39006_013825).
5-Carboxy-2-pentenoyl-CoA <=> (3S)-3-Hydroxyadipyl-CoA. 5-Carboxy-2-pentenoyl-CoA + H2O <=> (3S)-3-Hydroxyadipyl-CoA (R06942, EC 4.2.1.17). Catalysed by 3-hydroxyacyl-CoA dehydrogenase / enoyl-CoA hydratase / 3-hydroxybutyryl-CoA epimerase: Ser39006_010210; 3-hydroxyacyl-CoA dehydrogenase / enoyl-CoA hydratase / 3-hydroxybutyryl-CoA epimerase / enoyl-CoA isomerase: Ser39006_000965.
(3S)-3-Hydroxyadipyl-CoA <=> 3-Oxoadipyl-CoA. (3S)-3-Hydroxyadipyl-CoA + NAD+ <=> 3-Oxoadipyl-CoA + NADH + H+ (R06941, EC 1.1.1.157, 1.1.1.35). Catalysed by 3-hydroxybutyryl-CoA dehydrogenase: Ser39006_010600; 3-hydroxyacyl-CoA dehydrogenase / enoyl-CoA hydratase / 3-hydroxybutyryl-CoA epimerase: Ser39006_010210; 3-hydroxyacyl-CoA dehydrogenase / enoyl-CoA hydratase / 3-hydroxybutyryl-CoA epimerase / enoyl-CoA isomerase: Ser39006_000965.
3-Oxoadipyl-CoA <=> Succinyl-CoA. Succinyl-CoA + Acetyl-CoA <=> CoA + 3-Oxoadipyl-CoA (R00829, EC 2.3.1.16). Catalysed by acetyl-CoA acyltransferase: Ser39006_000970, Ser39006_010205.
Coproporphyrin III <=> Fe-coproporphyrin III. Fe-coproporphyrin III + 2 H+ <=> Coproporphyrin III + Fe2+ (R11329, EC 4.99.1.9). Catalysed by protoporphyrin/coproporphyrin ferrochelatase: Ser39006_018790.
L-Leucine <=> 4-Methyl-2-oxopentanoate. L-Leucine + 2-Oxoglutarate <=> 4-Methyl-2-oxopentanoate + L-Glutamate (R01090, EC 2.6.1.42). Catalysed by branched-chain amino acid aminotransferase: Ser39006_003735, Ser39006_006470.
3-Methylbutanoyl-CoA <=> 3-Methylcrotonyl-CoA. 3-Methylbutanoyl-CoA + FAD <=> 3-Methylcrotonyl-CoA + FADH2 (R04095, EC 1.3.8.7). Catalysed by acyl-CoA dehydrogenase: Ser39006_016195.
Oxaloacetate <=> L-Aspartate. L-Aspartate + 2-Oxoglutarate <=> Oxaloacetate + L-Glutamate (R00355, EC 2.6.1.1). Catalysed by aspartate aminotransferase: Ser39006_003450, Ser39006_015045; aspartate aminotransferase: Ser39006_011980.
Pyruvate <=> L-Alanine. L-Alanine + 2-Oxoglutarate <=> Pyruvate + L-Glutamate (R00258, EC 2.6.1.2). Catalysed by alanine-synthesizing transaminase: Ser39006_010440.
N-Acetyl-L-citrulline <=> L-Citrulline. N-Acetyl-L-citrulline + H2O <=> Acetate + L-Citrulline (R09107, EC 3.5.1.16). Catalysed by acetylornithine deacetylase: Ser39006_009310, Ser39006_001980, Ser39006_008105.
Anthraniloyl-CoA <=> 2-Methylquinolin-4-ol. Anthraniloyl-CoA + 2 Malonyl-CoA <=> 2-Methylquinolin-4-ol + 3 CO2 + 3 CoA (R12049, EC 2.3.1.-). Catalysed by acyl carrier protein: Ser39006_002610, Ser39006_002615, Ser39006_011790.
Indoleglycerol phosphate <=> Indole. Indoleglycerol phosphate <=> Indole + D-Glyceraldehyde 3-phosphate (R02340, EC 4.2.1.20). Catalysed by tryptophan synthase alpha chain: Ser39006_013870; tryptophan synthase beta chain: trpB.
Nitrogen <=> Ammonia. 16 ATP + Nitrogen + 8 Reduced ferredoxin + 8 H+ + 16 H2O <=> 16 Orthophosphate + 16 ADP + 8 Oxidized ferredoxin + 2 Ammonia + Hydrogen (R05185, EC 1.18.6.1). Catalysed by nitrogenase molybdenum-iron protein alpha chain: nifD (Ser39006_005335); nitrogenase iron protein NifH: nifH (Ser39006_005330); nitrogenase molybdenum-iron protein beta chain: nifK (Ser39006_005340).
Acetate <=> Acetyl-CoA. ATP + Acetate + CoA <=> AMP + Diphosphate + Acetyl-CoA (R00235, EC 6.2.1.1). Catalysed by acetyl-CoA synthetase: acs (Ser39006_021475).
L-Gulonate <=> L-Gulono-1,4-lactone. L-Gulono-1,4-lactone + H2O <=> L-Gulonate (R02933, EC 3.1.1.17). Catalysed by gluconolactonase: Ser39006_005700.
CO2 <=> Formate. CO2 + Hydrogen <=> Formate (R12754, EC 1.17.98.5). Catalysed by formate dehydrogenase (hydrogenase) / hydrogen-dependent carbon dioxide reductase: Ser39006_017405.
5,10-Methylenetetrahydrofolate <=> 5-Methyltetrahydrofolate. 5-Methyltetrahydrofolate + NAD+ <=> 5,10-Methylenetetrahydrofolate + NADH + H+ (R07168, EC 1.5.1.54). Catalysed by methylenetetrahydrofolate reductase (NADH): metF (Ser39006_003595).
L-4-Hydroxyphenylglycine + L-Arginine + L-Serine <=> Nocardicin G. 5 ATP + 3 L-4-Hydroxyphenylglycine + L-Arginine + L-Serine + H2O <=> 5 AMP + 5 Diphosphate + Nocardicin G + L-4-Hydroxyphenylglycyl-L-arginine (R10880). Catalysed by MbtH protein: Ser39006_010850.
O-Phospho-L-serine <=> N-[(2S)-2-Amino-2-carboxyethyl]-L-glutamate. O-Phospho-L-serine + L-Glutamate <=> N-[(2S)-2-Amino-2-carboxyethyl]-L-glutamate + Orthophosphate (R11705, EC 2.5.1.140). Catalysed by N-(2-amino-2-carboxyethyl)-L-glutamate synthase: Ser39006_012170.
Thiamin monophosphate <=> Thiamine. Thiamin monophosphate + H2O <=> Thiamine + Orthophosphate (R02135, EC 3.1.3.100). Catalysed by ribosome biogenesis GTPase / thiamine phosphate phosphatase: Ser39006_005250.
2-trans,6-trans-Farnesal <=> Farnesoic acid. 2-trans,6-trans-Farnesal + NAD+ + H2O <=> Farnesoic acid + NADH + H+ (R08146, EC 1.2.1.3). Catalysed by aldehyde dehydrogenase (NAD+): Ser39006_009205, Ser39006_017115, Ser39006_022070.
L-Threonine <=> 2-Oxobutanoate. L-Threonine <=> 2-Oxobutanoate + Ammonia (R00996, EC 4.3.1.19). Catalysed by threonine dehydratase: ilvA (Ser39006_003745).
7,8-Dihydroneopterin 3'-triphosphate <=> 6-Pyruvoyltetrahydropterin. 7,8-Dihydroneopterin 3'-triphosphate <=> 6-Pyruvoyltetrahydropterin + Triphosphate (R04286, EC 4.2.3.12). Catalysed by 6-pyruvoyltetrahydropterin/6-carboxytetrahydropterin synthase: queD.
L-Serine <=> O-Acetyl-L-serine. L-Serine + Acetyl-CoA <=> O-Acetyl-L-serine + CoA (R00586, EC 2.3.1.30). Catalysed by serine O-acetyltransferase: Ser39006_001890.
Ammonia <=> L-Glutamine. ATP + L-Glutamate + Ammonia <=> ADP + Orthophosphate + L-Glutamine (R00253, EC 6.3.1.2). Catalysed by glutamine synthetase: glnA (Ser39006_002175).
(2R)-3-Sulfolactate <=> 3-Sulfopyruvate. (2R)-3-Sulfolactate + NAD+ <=> 3-Sulfopyruvate + NADH + H+ (R07136, EC 1.1.1.37). Catalysed by malate dehydrogenase: Ser39006_022180.
L-2-Aminoadipate <=> LysW-gamma-L-alpha-aminoadipate. L-2-Aminoadipate + alpha-Aminoadipate carrier protein LysW + ATP <=> LysW-gamma-L-alpha-aminoadipate + ADP + Orthophosphate (R09775, EC 6.3.2.43). Catalysed by [lysine-biosynthesis-protein LysW]---L-2-aminoadipate ligase: Ser39006_009290.
4-Maleylacetoacetate <=> 4-Fumarylacetoacetate (R03181, EC 5.2.1.2). Catalysed by maleylacetoacetate isomerase: maiA (Ser39006_000200).
3-Oxopropanoate <=> Acetyl-CoA. 3-Oxopropanoate + CoA + NAD+ <=> Acetyl-CoA + CO2 + NADH + H+ (R00705, EC 1.2.1.18, 1.2.1.27). Catalysed by malonate-semialdehyde dehydrogenase (acetylating) / methylmalonate-semialdehyde dehydrogenase: mmsA (Ser39006_021305).
3-Oxopropanoate <=> Acetyl-CoA. 3-Oxopropanoate + CoA + NADP+ <=> Acetyl-CoA + CO2 + NADPH + H+ (R00706, EC 1.2.1.18). Catalysed by malonate-semialdehyde dehydrogenase (acetylating) / methylmalonate-semialdehyde dehydrogenase: mmsA.
O-Phospho-L-homoserine <=> L-Threonine. O-Phospho-L-homoserine + H2O <=> L-Threonine + Orthophosphate (R01466, EC 4.2.3.1). Catalysed by threonine synthase: Ser39006_005810.
Reduced FMN <=> FMN. Reduced FMN + NAD+ <=> FMN + NADH + H+ (R05705, EC 1.5.1.41). Catalysed by NAD(P)H-flavin reductase: Ser39006_000975.
1-Dephospho-KDO2-lipid A <=> 1-PEtN-KDO2-lipid A. Phosphatidylethanolamine + 1-Dephospho-KDO2-lipid A <=> Diacylglycerol + 1-PEtN-KDO2-lipid A (R12202, EC 2.7.8.43). Catalysed by lipid A ethanolaminephosphotransferase: Ser39006_004655.
L-Serine <=> Pyruvate. L-Serine <=> Pyruvate + Ammonia (R00220, EC 4.3.1.17, 4.3.1.19). Catalysed by L-serine dehydratase: Ser39006_009615, Ser39006_014510; threonine dehydratase: ilvA.
3-Aminopropanal <=> beta-Alanine. 3-Aminopropanal + NAD+ + H2O <=> beta-Alanine + NADH + H+ (R00904, EC 1.2.1.3). Catalysed by aldehyde dehydrogenase (NAD+): Ser39006_009205, Ser39006_017115, Ser39006_022070.
8-Amino-7-(carboxyamino)nonanoate <=> Dethiobiotin. 8-Amino-7-(carboxyamino)nonanoate + ATP <=> Dethiobiotin + ADP + Orthophosphate (R12934, EC 6.3.3.3). Catalysed by dethiobiotin synthetase: bioD, Ser39006_013610.
Decaprenol phosphate + UDP-N-acetyl-D-glucosamine <=> GlcNAc-pyrophosphoryldecaprenol. UDP-N-acetyl-D-glucosamine + Decaprenol phosphate <=> UMP + GlcNAc-pyrophosphoryldecaprenol (R12075, EC 2.7.8.35). Catalysed by UDP-GlcNAc:undecaprenyl-phosphate/decaprenyl-phosphate GlcNAc-1-phosphate transferase: Ser39006_003810.
1D-myo-Inositol 3-phosphate <=> myo-Inositol. 1D-myo-Inositol 3-phosphate + H2O <=> myo-Inositol + Orthophosphate (R01187, EC 3.1.3.25). Catalysed by myo-inositol-1(or 4)-monophosphatase: Ser39006_009045, Ser39006_009405, Ser39006_013435.
N4-Acetylaminobutanal <=> 4-Acetamidobutanoate. N4-Acetylaminobutanal + NAD+ + H2O <=> 4-Acetamidobutanoate + NADH + H+ (R05050, EC 1.2.1.3). Catalysed by aldehyde dehydrogenase (NAD+): Ser39006_009205, Ser39006_017115, Ser39006_022070.
gamma-L-Glutamylputrescine <=> gamma-Glutamyl-gamma-aminobutyraldehyde. gamma-L-Glutamylputrescine + H2O + Oxygen <=> gamma-Glutamyl-gamma-aminobutyraldehyde + Ammonia + Hydrogen peroxide (R07415, EC 1.4.3.-). Catalysed by gamma-glutamylputrescine oxidase: Ser39006_021210.
6-Phospho-D-gluconate <=> 2-Dehydro-3-deoxy-6-phospho-D-gluconate. 6-Phospho-D-gluconate <=> 2-Dehydro-3-deoxy-6-phospho-D-gluconate + H2O (R02036, EC 4.2.1.12). Catalysed by phosphogluconate dehydratase: Ser39006_004045.
(S)-Malate <=> Pyruvate + CO2. (S)-Malate + NADP+ <=> Pyruvate + CO2 + NADPH + H+ (R00216, EC 1.1.1.40). Catalysed by malate dehydrogenase (oxaloacetate-decarboxylating)(NADP+): Ser39006_021020.
sn-Glycerol 3-phosphate <=> 1-Acyl-sn-glycerol 3-phosphate. sn-Glycerol 3-phosphate + Acyl-CoA <=> 1-Acyl-sn-glycerol 3-phosphate + CoA (R00851, EC 2.3.1.15). Catalysed by glycerol-3-phosphate O-acyltransferase: Ser39006_022350.
1-Acyl-sn-glycerol 3-phosphate <=> Phosphatidate. Phosphatidate + CoA <=> 1-Acyl-sn-glycerol 3-phosphate + Acyl-CoA (R02241, EC 2.3.1.51). Catalysed by 1-acyl-sn-glycerol-3-phosphate acyltransferase: Ser39006_000230.
2,5-Dioxopentanoate <=> 2-Oxoglutarate. 2,5-Dioxopentanoate + NADP+ + H2O <=> 2-Oxoglutarate + NADPH + H+ (R00264, EC 1.2.1.3). Catalysed by aldehyde dehydrogenase (NAD+): Ser39006_009205, Ser39006_017115, Ser39006_022070.
(S)-1-Pyrroline-5-carboxylate <=> L-Proline. L-Proline + NAD+ <=> (S)-1-Pyrroline-5-carboxylate + NADH + H+ (R01248, EC 1.5.1.2). Catalysed by pyrroline-5-carboxylate reductase: Ser39006_006955, Ser39006_022475.
1,6-Anhydro-N-acetyl-beta-muramate <=> N-Acetylmuramic acid 6-phosphate. ATP + 1,6-Anhydro-N-acetyl-beta-muramate + H2O <=> ADP + N-Acetylmuramic acid 6-phosphate (R12755, EC 2.7.1.170). Catalysed by anhydro-N-acetylmuramic acid kinase: Ser39006_012280.
Prephenate <=> L-Arogenate. Oxaloacetate + L-Arogenate <=> L-Aspartate + Prephenate (R01731, EC 2.6.1.57). Catalysed by aromatic-amino-acid transaminase: Ser39006_006595.
alpha-D-Glucose 6-phosphate <=> D-Glucose 1-phosphate. D-Glucose 1-phosphate <=> alpha-D-Glucose 6-phosphate (R00959, EC 5.4.2.2). Catalysed by phosphoglucomutase: Ser39006_018195.
Pectin <=> Pectate. Pectin + n H2O <=> n Methanol + Pectate (R02362, EC 3.1.1.11). Catalysed by pectinesterase: Ser39006_016485.
L-Ornithine <=> D-Ornithine (R00672, EC 5.1.1.10). Catalysed by amino-acid racemase: Ser39006_018430.
L-Arogenate <=> L-Phenylalanine. L-Arogenate <=> L-Phenylalanine + H2O + CO2 (R00691, EC 4.2.1.51, 4.2.1.91). Catalysed by cyclohexadienyl dehydratase: Ser39006_006610; chorismate mutase / prephenate dehydratase: pheA.
N-Acetyl-D-glucosamine <=> N-Acetyl-D-glucosamine 6-phosphate. ATP + N-Acetyl-D-glucosamine <=> ADP + N-Acetyl-D-glucosamine 6-phosphate (R01201, EC 2.7.1.59). Catalysed by N-acetylglucosamine kinase: Ser39006_011920.
L-Ornithine <=> Putrescine. L-Ornithine <=> Putrescine + CO2 (R00670, EC 4.1.1.17). Catalysed by ornithine decarboxylase: speF (Ser39006_016980), Ser39006_019755.
Nitrate <=> Nitrite. Nitrate + Hydroquinone <=> Nitrite + Quinone + H2O (R09497, EC 1.7.5.1). Catalysed by nitrate reductase / nitrite oxidoreductase, alpha subunit: Ser39006_012610; nitrate reductase / nitrite oxidoreductase, beta subunit: narH; nitrate reductase gamma subunit: narI.
GDP-4-dehydro-6-deoxy-D-mannose <=> GDP-L-fucose. GDP-L-fucose + NADP+ <=> GDP-4-dehydro-6-deoxy-D-mannose + NADPH + H+ (R05692, EC 1.1.1.271). Catalysed by GDP-L-fucose synthase: Ser39006_009855.

The pathway described above: Metabolic pathways - Prodigiosinella confusarubida ATCC 39006
KEGG pathway sera01100
